# Sulfur cycle - Azotobacter vinelandii CA
KEGG pathway avl01320
Organism: Azotobacter vinelandii CA (Prokaryotes > Bacteria > other Gammaproteobacteria > Azotobacter)
Genes are placed on KEGG's reference pathway by orthology. The organism may not use every step.
Class: Pathway map

[Assimilatory sulfate reduction, sulfate => H2S (module M00176, complete in this genome)]
Step 1: Sulfate => Adenylyl sulfate. ATP + Sulfate <=> Diphosphate + Adenylyl sulfate (R00529, EC 2.7.7.4). Catalysed by bifunctional enzyme CysN/CysC: cysN (AvCA_12980); sulfate adenylyltransferase subunit 2: cysD (AvCA_12970).
Step 2: Adenylyl sulfate => 3'-Phosphoadenylyl sulfate. ATP + Adenylyl sulfate <=> ADP + 3'-Phosphoadenylyl sulfate (R00509, EC 2.7.1.25). Catalysed by adenylylsulfate kinase: cysC2 (AvCA_00500), cysC1 (AvCA_16180), AvCA_24694; bifunctional enzyme CysN/CysC: cysN.
Step 3: 3'-Phosphoadenylyl sulfate => Sulfite. Thioredoxin + 3'-Phosphoadenylyl sulfate <=> Thioredoxin disulfide + Sulfite + Adenosine 3',5'-bisphosphate (R02021, EC 1.8.4.8). Catalysed by phosphoadenosine phosphosulfate reductase: cysH (AvCA_23150).
Step 4: Sulfite => Hydrogen sulfide. Hydrogen sulfide + 3 NADP+ + 3 H2O <=> Sulfite + 3 NADPH + 3 H+ (R00858, EC 1.8.1.2). Catalysed by sulfite reductase (NADPH) flavoprotein alpha-component: AvCA_12370, AvCA_12440; sulfite reductase (NADPH) hemoprotein beta-component: cysI (AvCA_27520).

[Further reactions]
- Hydrogen sulfide => L-Cysteine. O-Acetyl-L-serine + Hydrogen sulfide <=> L-Cysteine + Acetate (R00897, EC 2.5.1.47). Catalysed by cysteine synthase: cysK (AvCA_32850).

[Modules complete in this genome]
- Cysteine biosynthesis, serine => cysteine (M00021)
- Assimilatory sulfate reduction, sulfate => H2S (M00176)
